Generated by homology with MetaCyc database (JunGeng/Microbiota-D3): pentose phosphate pathway (partial)
Organism: an organism or community that the file does not name
3 reactions and 4 genes.

reaction | equation | compartment | EC | gene rule | PMID
RIBULP3EPIM-RXN: ribulose-phosphate 3-epimerase;ribulose phosphate 3-epimerase;pentose-5-phosphate 3-epimerase | D-ribulose 5-phosphate <-> D-xylulose 5-phosphate | system | 5.1.3.1 | WP_009248754.1 | -
2TRANSKETO-RXN: transketolase;D-fructose 6-phosphate:D-glyceraldehyde-3-phosphate glycolaldehydetransferase | D-erythrose 4-phosphate + D-xylulose 5-phosphate <-> beta-D-fructofuranose 6-phosphate + D-glyceraldehyde 3-phosphate | system | 2.2.1.1 | WP_004607177.1 or WP_004608481.1 or WP_009249512.1 | -
1TRANSKETO-RXN: transketolase;sedoheptulose-7-phosphate:D-glyceraldehyde-3-phosphate glycoaldehyde transferase | Sedoheptulose7-phosphate + D-glyceraldehyde 3-phosphate <-> ribose-5-phosphate + D-xylulose 5-phosphate | system | 2.2.1.1 | WP_004607177.1 or WP_004608481.1 or WP_009249512.1 | -

Genes: WP_004607177.1, WP_004608481.1, WP_009249512.1, WP_009248754.1